Pathway: Fatty acid metabolism - Janibacter limosus
KEGG pathway jli01212
Organism: Janibacter limosus (Prokaryotes > Bacteria > Actinomycetota > Janibacter)
Projected from a reference pathway through KEGG orthologs, so not all of it need apply to this organism.
Only part of this genome's gene assignments is listed here.
Class: Pathway map

## beta-Oxidation (module M00087, complete in this genome)
(1) Palmitoyl-CoA => trans-Hexadec-2-enoyl-CoA. Palmitoyl-CoA + FAD <=> trans-Hexadec-2-enoyl-CoA + FADH2 (R01279, EC 1.3.3.6, 1.3.8.7, 1.3.8.8). Catalysed by acyl-CoA oxidase: EXU32_07415; acyl-CoA dehydrogenase: EXU32_01005, EXU32_07410, EXU32_08735, EXU32_12335, EXU32_12395, EXU32_13125, EXU32_13175, EXU32_13215, EXU32_15815; long-chain-acyl-CoA dehydrogenase: EXU32_15105, EXU32_15835.
(2) trans-Hexadec-2-enoyl-CoA <=> (S)-3-Hydroxyhexadecanoyl-CoA. (S)-3-Hydroxyhexadecanoyl-CoA <=> trans-Hexadec-2-enoyl-CoA + H2O (R04738, EC 4.2.1.17). Catalysed by enoyl-CoA hydratase: EXU32_01205, EXU32_10380; 3-hydroxyacyl-CoA dehydrogenase / enoyl-CoA hydratase / 3-hydroxybutyryl-CoA epimerase: EXU32_15115, EXU32_15845.
(3) (S)-3-Hydroxyhexadecanoyl-CoA <=> 3-Oxopalmitoyl-CoA. (S)-3-Hydroxyhexadecanoyl-CoA + NAD+ <=> 3-Oxopalmitoyl-CoA + NADH + H+ (R04737, EC 1.1.1.35). Catalysed by 3-hydroxyacyl-CoA dehydrogenase / enoyl-CoA hydratase / 3-hydroxybutyryl-CoA epimerase: EXU32_15115, EXU32_15845.
(4) 3-Oxopalmitoyl-CoA <=> Tetradecanoyl-CoA + Acetyl-CoA. Tetradecanoyl-CoA + Acetyl-CoA <=> CoA + 3-Oxopalmitoyl-CoA (R03991, EC 2.3.1.16). Catalysed by acetyl-CoA acyltransferase: EXU32_13220.
(5) Tetradecanoyl-CoA => trans-Tetradec-2-enoyl-CoA. Tetradecanoyl-CoA + FAD <=> trans-Tetradec-2-enoyl-CoA + FADH2 (R03990, EC 1.3.3.6, 1.3.8.7, 1.3.8.8). Catalysed by acyl-CoA oxidase: EXU32_07415; acyl-CoA dehydrogenase: EXU32_01005, EXU32_07410, EXU32_08735, EXU32_12335, EXU32_12395, EXU32_13125, EXU32_13175, EXU32_13215, EXU32_15815; long-chain-acyl-CoA dehydrogenase: EXU32_15105, EXU32_15835.
(6) trans-Tetradec-2-enoyl-CoA <=> (S)-3-Hydroxytetradecanoyl-CoA. (S)-3-Hydroxytetradecanoyl-CoA <=> trans-Tetradec-2-enoyl-CoA + H2O (R04740, EC 4.2.1.17). Catalysed by enoyl-CoA hydratase: EXU32_01205, EXU32_10380; 3-hydroxyacyl-CoA dehydrogenase / enoyl-CoA hydratase / 3-hydroxybutyryl-CoA epimerase: EXU32_15115, EXU32_15845.
(7) (S)-3-Hydroxytetradecanoyl-CoA <=> 3-Oxotetradecanoyl-CoA. (S)-3-Hydroxytetradecanoyl-CoA + NAD+ <=> 3-Oxotetradecanoyl-CoA + NADH (R04739, EC 1.1.1.35). Catalysed by 3-hydroxyacyl-CoA dehydrogenase / enoyl-CoA hydratase / 3-hydroxybutyryl-CoA epimerase: EXU32_15115, EXU32_15845.
(8) 3-Oxotetradecanoyl-CoA <=> Lauroyl-CoA + Acetyl-CoA. Lauroyl-CoA + Acetyl-CoA <=> CoA + 3-Oxotetradecanoyl-CoA (R03858, EC 2.3.1.16). Catalysed by acetyl-CoA acyltransferase: EXU32_13220.
(9) Lauroyl-CoA => 2-trans-Dodecenoyl-CoA. Lauroyl-CoA + FAD <=> 2-trans-Dodecenoyl-CoA + FADH2 (R03857, EC 1.3.3.6, 1.3.8.7, 1.3.8.8). Catalysed by acyl-CoA oxidase: EXU32_07415; acyl-CoA dehydrogenase: EXU32_01005, EXU32_07410, EXU32_08735, EXU32_12335, EXU32_12395, EXU32_13125, EXU32_13175, EXU32_13215, EXU32_15815; long-chain-acyl-CoA dehydrogenase: EXU32_15105, EXU32_15835.
(10) 2-trans-Dodecenoyl-CoA <=> (S)-3-Hydroxydodecanoyl-CoA. (S)-3-Hydroxydodecanoyl-CoA <=> 2-trans-Dodecenoyl-CoA + H2O (R04170, EC 4.2.1.17). Catalysed by enoyl-CoA hydratase: EXU32_01205, EXU32_10380; 3-hydroxyacyl-CoA dehydrogenase / enoyl-CoA hydratase / 3-hydroxybutyryl-CoA epimerase: EXU32_15115, EXU32_15845.
(11) (S)-3-Hydroxydodecanoyl-CoA <=> 3-Oxododecanoyl-CoA. (S)-3-Hydroxydodecanoyl-CoA + NAD+ <=> 3-Oxododecanoyl-CoA + NADH + H+ (R04741, EC 1.1.1.35). Catalysed by 3-hydroxyacyl-CoA dehydrogenase / enoyl-CoA hydratase / 3-hydroxybutyryl-CoA epimerase: EXU32_15115, EXU32_15845.
(12) 3-Oxododecanoyl-CoA <=> Decanoyl-CoA + Acetyl-CoA. Decanoyl-CoA + Acetyl-CoA <=> CoA + 3-Oxododecanoyl-CoA (R04742, EC 2.3.1.16). Catalysed by acetyl-CoA acyltransferase: EXU32_13220.
(13) Decanoyl-CoA => trans-Dec-2-enoyl-CoA. Decanoyl-CoA + FAD <=> trans-Dec-2-enoyl-CoA + FADH2 (R04754, EC 1.3.3.6, 1.3.8.7, 1.3.8.8). Catalysed by acyl-CoA oxidase: EXU32_07415; acyl-CoA dehydrogenase: EXU32_01005, EXU32_07410, EXU32_08735, EXU32_12335, EXU32_12395, EXU32_13125, EXU32_13175, EXU32_13215, EXU32_15815; long-chain-acyl-CoA dehydrogenase: EXU32_15105, EXU32_15835.
(14) trans-Dec-2-enoyl-CoA <=> (S)-Hydroxydecanoyl-CoA. (S)-Hydroxydecanoyl-CoA <=> trans-Dec-2-enoyl-CoA + H2O (R04744, EC 4.2.1.17). Catalysed by enoyl-CoA hydratase: EXU32_01205, EXU32_10380; 3-hydroxyacyl-CoA dehydrogenase / enoyl-CoA hydratase / 3-hydroxybutyryl-CoA epimerase: EXU32_15115, EXU32_15845.
(15) (S)-Hydroxydecanoyl-CoA <=> 3-Oxodecanoyl-CoA. Reaction R04743.
(16) 3-Oxodecanoyl-CoA <=> Octanoyl-CoA + Acetyl-CoA. Octanoyl-CoA + Acetyl-CoA <=> CoA + 3-Oxodecanoyl-CoA (R03778, EC 2.3.1.16). Catalysed by acetyl-CoA acyltransferase: EXU32_13220.
(17) Octanoyl-CoA => trans-Oct-2-enoyl-CoA. Octanoyl-CoA + FAD <=> trans-Oct-2-enoyl-CoA + FADH2 (R03777, EC 1.3.3.6, 1.3.8.7, 1.3.8.8). Catalysed by acyl-CoA oxidase: EXU32_07415; acyl-CoA dehydrogenase: EXU32_01005, EXU32_07410, EXU32_08735, EXU32_12335, EXU32_12395, EXU32_13125, EXU32_13175, EXU32_13215, EXU32_15815; long-chain-acyl-CoA dehydrogenase: EXU32_15105, EXU32_15835.
(18) trans-Oct-2-enoyl-CoA <=> (S)-3-Hydroxyoctanoyl-CoA. (S)-3-Hydroxyoctanoyl-CoA <=> trans-Oct-2-enoyl-CoA + H2O (R04746, EC 4.2.1.17). Catalysed by enoyl-CoA hydratase: EXU32_01205, EXU32_10380; 3-hydroxyacyl-CoA dehydrogenase / enoyl-CoA hydratase / 3-hydroxybutyryl-CoA epimerase: EXU32_15115, EXU32_15845.
(19) (S)-3-Hydroxyoctanoyl-CoA <=> 3-Oxooctanoyl-CoA. (S)-3-Hydroxyoctanoyl-CoA + NAD+ <=> 3-Oxooctanoyl-CoA + NADH + H+ (R04745, EC 1.1.1.35). Catalysed by 3-hydroxyacyl-CoA dehydrogenase / enoyl-CoA hydratase / 3-hydroxybutyryl-CoA epimerase: EXU32_15115, EXU32_15845.
(20) 3-Oxooctanoyl-CoA <=> Hexanoyl-CoA + Acetyl-CoA. Hexanoyl-CoA + Acetyl-CoA <=> CoA + 3-Oxooctanoyl-CoA (R04747, EC 2.3.1.16). Catalysed by acetyl-CoA acyltransferase: EXU32_13220.
(21) Hexanoyl-CoA => trans-Hex-2-enoyl-CoA. Hexanoyl-CoA + FAD <=> trans-Hex-2-enoyl-CoA + FADH2 (R04751, EC 1.3.3.6, 1.3.8.7, 1.3.8.8). Catalysed by acyl-CoA oxidase: EXU32_07415; acyl-CoA dehydrogenase: EXU32_01005, EXU32_07410, EXU32_08735, EXU32_12335, EXU32_12395, EXU32_13125, EXU32_13175, EXU32_13215, EXU32_15815; long-chain-acyl-CoA dehydrogenase: EXU32_15105, EXU32_15835.
(22) trans-Hex-2-enoyl-CoA <=> (S)-Hydroxyhexanoyl-CoA. (S)-Hydroxyhexanoyl-CoA <=> trans-Hex-2-enoyl-CoA + H2O (R04749, EC 4.2.1.17). Catalysed by enoyl-CoA hydratase: EXU32_01205, EXU32_10380; 3-hydroxyacyl-CoA dehydrogenase / enoyl-CoA hydratase / 3-hydroxybutyryl-CoA epimerase: EXU32_15115, EXU32_15845.
(23) (S)-Hydroxyhexanoyl-CoA <=> 3-Oxohexanoyl-CoA. (S)-Hydroxyhexanoyl-CoA + NAD+ <=> 3-Oxohexanoyl-CoA + NADH + H+ (R04748, EC 1.1.1.35). Catalysed by 3-hydroxyacyl-CoA dehydrogenase / enoyl-CoA hydratase / 3-hydroxybutyryl-CoA epimerase: EXU32_15115, EXU32_15845.
(24) 3-Oxohexanoyl-CoA <=> Butanoyl-CoA + Acetyl-CoA. Acetyl-CoA + Butanoyl-CoA <=> CoA + 3-Oxohexanoyl-CoA (R01177, EC 2.3.1.16, 2.3.1.9). Catalysed by acetyl-CoA C-acetyltransferase: EXU32_03385, EXU32_07370, EXU32_10450, EXU32_12320, EXU32_14820, EXU32_15120, EXU32_15840; acetyl-CoA acyltransferase: EXU32_13220.
(25) Butanoyl-CoA <=> Crotonoyl-CoA. Butanoyl-CoA + FAD <=> FADH2 + Crotonoyl-CoA (R01175, EC 1.3.3.6, 1.3.8.7). Catalysed by acyl-CoA oxidase: EXU32_07415; acyl-CoA dehydrogenase: EXU32_01005, EXU32_07410, EXU32_08735, EXU32_12335, EXU32_12395, EXU32_13125, EXU32_13175, EXU32_13215, EXU32_15815.
(26) Crotonoyl-CoA <=> (S)-3-Hydroxybutanoyl-CoA. (S)-3-Hydroxybutanoyl-CoA <=> Crotonoyl-CoA + H2O (R03026, EC 4.2.1.17). Catalysed by enoyl-CoA hydratase: EXU32_01205, EXU32_10380; 3-hydroxyacyl-CoA dehydrogenase / enoyl-CoA hydratase / 3-hydroxybutyryl-CoA epimerase: EXU32_15115, EXU32_15845.
(27) (S)-3-Hydroxybutanoyl-CoA <=> Acetoacetyl-CoA. (S)-3-Hydroxybutanoyl-CoA + NAD+ <=> Acetoacetyl-CoA + NADH + H+ (R01975, EC 1.1.1.35). Catalysed by 3-hydroxyacyl-CoA dehydrogenase / enoyl-CoA hydratase / 3-hydroxybutyryl-CoA epimerase: EXU32_15115, EXU32_15845.
(28) Acetoacetyl-CoA <=> Acetyl-CoA. 2 Acetyl-CoA <=> CoA + Acetoacetyl-CoA (R00238, EC 2.3.1.16, 2.3.1.9). Catalysed by acetyl-CoA C-acetyltransferase: EXU32_03385, EXU32_07370, EXU32_10450, EXU32_12320, EXU32_14820, EXU32_15120, EXU32_15840; acetyl-CoA acyltransferase: EXU32_13220.

## Fatty acid biosynthesis, initiation (module M00082, complete in this genome)
(1) Acetyl-CoA => Malonyl-CoA. ATP + Acetyl-CoA + HCO3- <=> ADP + Orthophosphate + Malonyl-CoA (R00742, EC 6.4.1.2). Catalysed by acetyl-CoA carboxylase biotin carboxyl carrier protein: EXU32_15630; acetyl-CoA/propionyl-CoA/long-chain acyl-CoA carboxylase, biotin carboxylase, biotin carboxyl carrier protein: EXU32_02915; acetyl-CoA/propionyl-CoA carboxylase carboxyl transferase subunit: EXU32_05055.
(2) Malonyl-CoA => Malonyl-[acyl-carrier protein]. Malonyl-CoA + Acyl-carrier protein <=> CoA + Malonyl-[acyl-carrier protein] (R01626, EC 2.3.1.39). Catalysed by [acyl-carrier-protein] S-malonyltransferase: EXU32_05075.
(3) From the substrate of step 1: Acetyl-CoA => Acetyl-[acyl-carrier protein]. Reaction R01624.
(4) Acetyl-[acyl-carrier protein] + Malonyl-[acyl-carrier protein] => Acetoacetyl-[acp]. Acetyl-[acyl-carrier protein] + Malonyl-[acyl-carrier protein] <=> Acetoacetyl-[acp] + CO2 + Acyl-carrier protein (R04355, EC 2.3.1.179). Catalysed by 3-oxoacyl-[acyl-carrier-protein] synthase II: fabF (EXU32_05060).
  Alternative to steps 3-4: Acetyl-CoA + Malonyl-[acyl-carrier protein] => Acetoacetyl-[acp]. Acetyl-CoA + Malonyl-[acyl-carrier protein] <=> Acetoacetyl-[acp] + CoA + CO2 (R10707, EC 2.3.1.180). Catalysed by 3-oxoacyl-[acyl-carrier-protein] synthase III: EXU32_05070.

## Further reactions
  Acetoacetyl-[acp] => (3R)-3-Hydroxybutanoyl-[acyl-carrier protein]. (3R)-3-Hydroxybutanoyl-[acyl-carrier protein] + NADP+ <=> Acetoacetyl-[acp] + NADPH + H+ (R04533, EC 1.1.1.100). Catalysed by 3-oxoacyl-[acyl-carrier protein] reductase: EXU32_00240, EXU32_04780, EXU32_07365, EXU32_11320, EXU32_12350, EXU32_13100.
  Butyryl-[acp] + Malonyl-[acyl-carrier protein] => 3-Oxohexanoyl-[acp]. Butyryl-[acp] + Malonyl-[acyl-carrier protein] <=> 3-Oxohexanoyl-[acp] + CO2 + Acyl-carrier protein (R04952, EC 2.3.1.179). Catalysed by 3-oxoacyl-[acyl-carrier-protein] synthase II: fabF.
  3-Oxohexanoyl-[acp] => (3R)-3-Hydroxyhexanoyl-[acyl-carrier protein]. (3R)-3-Hydroxyhexanoyl-[acyl-carrier protein] + NADP+ <=> 3-Oxohexanoyl-[acp] + NADPH + H+ (R04953, EC 1.1.1.100). Catalysed by 3-oxoacyl-[acyl-carrier protein] reductase: EXU32_00240, EXU32_04780, EXU32_07365, EXU32_11320, EXU32_12350, EXU32_13100.
  Hexanoyl-[acp] + Malonyl-[acyl-carrier protein] => 3-Oxooctanoyl-[acp]. Hexanoyl-[acp] + Malonyl-[acyl-carrier protein] <=> 3-Oxooctanoyl-[acp] + CO2 + Acyl-carrier protein (R04957, EC 2.3.1.179). Catalysed by 3-oxoacyl-[acyl-carrier-protein] synthase II: fabF.
  3-Oxooctanoyl-[acp] => (3R)-3-Hydroxyoctanoyl-[acyl-carrier protein]. (3R)-3-Hydroxyoctanoyl-[acyl-carrier protein] + NADP+ <=> 3-Oxooctanoyl-[acp] + NADPH + H+ (R04536, EC 1.1.1.100). Catalysed by 3-oxoacyl-[acyl-carrier protein] reductase: EXU32_00240, EXU32_04780, EXU32_07365, EXU32_11320, EXU32_12350, EXU32_13100.
  Octanoyl-[acp] + Malonyl-[acyl-carrier protein] => 3-Oxodecanoyl-[acp]. Octanoyl-[acp] + Malonyl-[acyl-carrier protein] <=> 3-Oxodecanoyl-[acp] + CO2 + Acyl-carrier protein (R04960, EC 2.3.1.179). Catalysed by 3-oxoacyl-[acyl-carrier-protein] synthase II: fabF.
  3-Oxodecanoyl-[acp] => (3R)-3-Hydroxydecanoyl-[acyl-carrier protein]. (3R)-3-Hydroxydecanoyl-[acyl-carrier protein] + NADP+ <=> 3-Oxodecanoyl-[acp] + NADPH (R04534, EC 1.1.1.100). Catalysed by 3-oxoacyl-[acyl-carrier protein] reductase: EXU32_00240, EXU32_04780, EXU32_07365, EXU32_11320, EXU32_12350, EXU32_13100.
  Decanoyl-[acp] + Malonyl-[acyl-carrier protein] => 3-Oxododecanoyl-[acp]. Decanoyl-[acp] + Malonyl-[acyl-carrier protein] <=> 3-Oxododecanoyl-[acp] + CO2 + Acyl-carrier protein (R04963, EC 2.3.1.179). Catalysed by 3-oxoacyl-[acyl-carrier-protein] synthase II: fabF.
  3-Oxododecanoyl-[acp] => (3R)-3-Hydroxydodecanoyl-[acyl-carrier protein]. (3R)-3-Hydroxydodecanoyl-[acyl-carrier protein] + NADP+ <=> 3-Oxododecanoyl-[acp] + NADPH + H+ (R04964, EC 1.1.1.100). Catalysed by 3-oxoacyl-[acyl-carrier protein] reductase: EXU32_00240, EXU32_04780, EXU32_07365, EXU32_11320, EXU32_12350, EXU32_13100.
  Dodecanoyl-[acyl-carrier protein] + Malonyl-[acyl-carrier protein] => 3-Oxotetradecanoyl-[acp]. Dodecanoyl-[acyl-carrier protein] + Malonyl-[acyl-carrier protein] <=> 3-Oxotetradecanoyl-[acp] + CO2 + Acyl-carrier protein (R04726, EC 2.3.1.179). Catalysed by 3-oxoacyl-[acyl-carrier-protein] synthase II: fabF.
  3-Oxotetradecanoyl-[acp] => (3R)-3-Hydroxytetradecanoyl-[acyl-carrier protein]. (3R)-3-Hydroxytetradecanoyl-[acyl-carrier protein] + NADP+ <=> 3-Oxotetradecanoyl-[acp] + NADPH + H+ (R04566, EC 1.1.1.100). Catalysed by 3-oxoacyl-[acyl-carrier protein] reductase: EXU32_00240, EXU32_04780, EXU32_07365, EXU32_11320, EXU32_12350, EXU32_13100.
  Tetradecanoyl-[acp] + Malonyl-[acyl-carrier protein] => 3-Oxohexadecanoyl-[acp]. Tetradecanoyl-[acp] + Malonyl-[acyl-carrier protein] <=> 3-Oxohexadecanoyl-[acp] + CO2 + Acyl-carrier protein (R04968, EC 2.3.1.179). Catalysed by 3-oxoacyl-[acyl-carrier-protein] synthase II: fabF.
  3-Oxohexadecanoyl-[acp] => (3R)-3-Hydroxypalmitoyl-[acyl-carrier protein]. (3R)-3-Hydroxypalmitoyl-[acyl-carrier protein] + NADP+ <=> 3-Oxohexadecanoyl-[acp] + NADPH + H+ (R04543, EC 1.1.1.100). Catalysed by 3-oxoacyl-[acyl-carrier protein] reductase: EXU32_00240, EXU32_04780, EXU32_07365, EXU32_11320, EXU32_12350, EXU32_13100.
  (6Z,9Z,12Z,15Z,18Z,21Z)-Tetracosahexaenoyl-CoA => (2E,6Z,9Z,12Z,15Z,18Z,21Z)-Tetracosaheptaenoyl-CoA. (6Z,9Z,12Z,15Z,18Z,21Z)-Tetracosahexaenoyl-CoA + Oxygen <=> (2E,6Z,9Z,12Z,15Z,18Z,21Z)-Tetracosaheptaenoyl-CoA + Hydrogen peroxide (R07934, EC 1.3.3.6). Catalysed by acyl-CoA oxidase: EXU32_07415.
  (6Z,9Z,12Z,15Z,18Z)-Tetracosapentaenoyl-CoA => (2E,6Z,9Z,12Z,15Z,18Z)-Tetracosahexaenoyl-CoA. (6Z,9Z,12Z,15Z,18Z)-Tetracosapentaenoyl-CoA + Oxygen <=> (2E,6Z,9Z,12Z,15Z,18Z)-Tetracosahexaenoyl-CoA + Hydrogen peroxide (R07950, EC 1.3.3.6). Catalysed by acyl-CoA oxidase: EXU32_07415.
  Hexadecanoic acid => Palmitoyl-CoA. ATP + Hexadecanoic acid + CoA <=> AMP + Palmitoyl-CoA + Diphosphate (R01280, EC 6.2.1.3). Catalysed by long-chain-fatty-acid---CoA ligase: EXU32_03390, EXU32_04300, EXU32_07400, EXU32_07920, EXU32_09280, EXU32_10230, EXU32_12300, EXU32_12310, EXU32_12340, EXU32_15850.
  Hexadecanoyl-[acp] => 3-Oxostearoyl-[acp]. Hexadecanoyl-[acp] + Malonyl-[acyl-carrier protein] <=> 3-Oxostearoyl-[acp] + Acyl-carrier protein + CO2 (R07762, EC 2.3.1.179). Catalysed by 3-oxoacyl-[acyl-carrier-protein] synthase II: fabF.
  3-Oxostearoyl-[acp] => (3R)-3-Hydroxyoctadecanoyl-[acyl-carrier protein]. 3-Oxostearoyl-[acp] + NADPH + H+ <=> (3R)-3-Hydroxyoctadecanoyl-[acyl-carrier protein] + NADP+ (R07763, EC 1.1.1.100). Catalysed by 3-oxoacyl-[acyl-carrier protein] reductase: EXU32_00240, EXU32_04780, EXU32_07365, EXU32_11320, EXU32_12350, EXU32_13100.
  Links Stearoyl-CoA and Oleoyl-CoA. Stearoyl-CoA + NADPH + H+ + Oxygen <=> Oleoyl-CoA + NADP+ + 2 H2O (R12048, EC 1.14.19.-). Catalysed by NADPH-dependent stearoyl-CoA 9-desaturase: EXU32_10915.

## Modules complete in this genome
  beta-Oxidation, acyl-CoA synthesis (M00086)
  Fatty acid biosynthesis, initiation (M00082)
  beta-Oxidation (M00087)
